One subsystem of Path2Models BMID000000141421, a genome-scale metabolic model of Bacillus cereus (strain ATCC 10987): 1 reaction and 2 genes.
The model assigns no subsystems; reactions are grouped by the KEGG pathway of their KEGG reaction, so a group may be only a fragment of its pathway. Arrows are two-way because the pipeline did not curate directions.

1. ATP:D-glucose 6-phosphotransferase, EC 2.7.1.1, 2.7.1.2
   H(+) + beta-D-glucose 6-phosphate(2-) + ADP <=> ATP + D-glucopyranose  (intracellular)
   Genes: BCE_1908 or BCE_4343

Genes: BCE_1908, BCE_4343

Subsystem: Butirosin and neomycin biosynthesis